Biosynthesis of unsaturated fatty acids in Saccharomyces cerevisiae S288C
Subsystem of The Consensus Genome-Scale Metabolic Model of Yeast (hongzhonglu/digital_cell_course), a genome-scale metabolic model of Saccharomyces cerevisiae S288C. It holds 28 reactions and 6 genes.

1. B-ketoacyl-CoA reductase ((S)-3-hydroxytetradecanoyl-CoA), EC 1.1.1.330
   H+ + 3-oxotetradecanoyl-CoA + NADPH -> NADP(+) + (S)-3-hydroxytetradecanoyl-CoA  (endoplasmic reticulum membrane)
   Genes: IFA38
   Evidence: PMID 22345606

2. B-hydroxyacyl-CoA dehydratase (trans-tetradec-2-enoyl-CoA), EC 4.2.1.134
   (S)-3-hydroxytetradecanoyl-CoA <-> H2O + trans-tetradec-2-enoyl-CoA  (endoplasmic reticulum membrane)
   Genes: PHS1
   Evidence: PMID 22345606
   KEGG R04740; MetaNetX MNXR97891

3. trans-2-enoyl-CoA reductase (n-C14:0CoA), EC 1.3.1.93
   H+ + NADPH + trans-tetradec-2-enoyl-CoA -> myristoyl-CoA + NADP(+)  (endoplasmic reticulum membrane)
   Genes: TSC13
   Evidence: PMID 22345606
   KEGG R03989; MetaNetX MNXR95374

4. B-ketoacyl-CoA reductase ((S)-3-hydroxypalmitoyl-CoA), EC 1.1.1.330
   H+ + 3-oxopalmitoyl-CoA + NADPH -> NADP(+) + (S)-3-hydroxypalmitoyl-CoA  (endoplasmic reticulum membrane)
   Genes: IFA38
   Evidence: PMID 22345606

5. B-hydroxyacyl-CoA dehydratase (trans-hexadec-2-enoyl-CoA), EC 4.2.1.134
   (S)-3-hydroxypalmitoyl-CoA <-> H2O + trans-hexadec-2-enoyl-CoA  (endoplasmic reticulum membrane)
   Genes: PHS1
   Evidence: PMID 22345606

6. trans-2-enoyl-CoA reductase (n-C16:0CoA), EC 1.3.1.93
   H+ + NADPH + trans-hexadec-2-enoyl-CoA -> palmitoyl-CoA + NADP(+)  (endoplasmic reticulum membrane)
   Genes: TSC13
   Evidence: PMID 22345606

7. elongase II (3-oxooctadecanoyl-CoA), EC 2.3.1.199
   malonyl-CoA + H+ + palmitoyl-CoA -> carbon dioxide + coenzyme A + 3-oxooctadecanoyl-CoA  (endoplasmic reticulum membrane)
   Genes: ELO2
   Evidence: PMID 22345606
   KEGG R07758; MetaNetX MNXR94939

8. B-ketoacyl-CoA reductase (3-hydroxyoctadecanoyl-CoA), EC 1.1.1.330
   H+ + 3-oxooctadecanoyl-CoA + NADPH -> NADP(+) + 3-hydroxyoctadecanoyl-CoA  (endoplasmic reticulum membrane)
   Genes: IFA38
   Evidence: PMID 22345606
   KEGG R07759; MetaNetX MNXR103465

9. B-hydroxyacyl-CoA dehydratase (trans-octadec-2-enoyl-CoA), EC 4.2.1.134
   3-hydroxyoctadecanoyl-CoA <-> H2O + trans-octadec-2-enoyl-CoA  (endoplasmic reticulum membrane)
   Genes: PHS1
   Evidence: PMID 22345606
   KEGG R07760; MetaNetX MNXR103466

10. trans-2-enoyl-CoA reductase (n-C18:0CoA), EC 1.3.1.93
   H+ + NADPH + trans-octadec-2-enoyl-CoA -> stearoyl-CoA + NADP(+)  (endoplasmic reticulum membrane)
   Genes: TSC13
   Evidence: PMID 22345606
   KEGG R07761; MetaNetX MNXR97895

11. elongase II or III (3-oxoicosanoyl-CoA), EC 2.3.1.199
   malonyl-CoA + H+ + stearoyl-CoA -> carbon dioxide + coenzyme A + 3-oxoicosanoyl-CoA  (endoplasmic reticulum membrane)
   Genes: ELO2 or ELO3
   Evidence: PMID 22345606
   MetaNetX MNXR103450

12. B-ketoacyl-CoA reductase (3-hydroxyicosanoyl-CoA), EC 1.1.1.330
   H+ + 3-oxoicosanoyl-CoA + NADPH -> NADP(+) + 3-hydroxyicosanoyl-CoA  (endoplasmic reticulum membrane)
   Genes: IFA38
   Evidence: PMID 22345606
   MetaNetX MNXR103451

13. B-hydroxyacyl-CoA dehydratase (trans-icos-2-enoyl-CoA), EC 4.2.1.134
   3-hydroxyicosanoyl-CoA <-> H2O + trans-icos-2-enoyl-CoA  (endoplasmic reticulum membrane)
   Genes: PHS1
   Evidence: PMID 22345606

14. trans-2-enoyl-CoA reductase (n-C20:0CoA), EC 1.3.1.93
   H+ + NADPH + trans-icos-2-enoyl-CoA -> icosanoyl-CoA + NADP(+)  (endoplasmic reticulum membrane)
   Genes: TSC13
   Evidence: PMID 22345606

15. elongase II or III (3-oxodocosanoyl-CoA), EC 2.3.1.199
   malonyl-CoA + H+ + icosanoyl-CoA -> carbon dioxide + coenzyme A + 3-oxodocosanoyl-CoA  (endoplasmic reticulum membrane)
   Genes: ELO2 or ELO3
   Evidence: PMID 22345606

16. B-ketoacyl-CoA reductase (3-hydroxydocosanoyl-CoA), EC 1.1.1.330
   H+ + 3-oxodocosanoyl-CoA + NADPH -> NADP(+) + 3-hydroxydocosanoyl-CoA  (endoplasmic reticulum membrane)
   Genes: IFA38
   Evidence: PMID 22345606
   MetaNetX MNXR103455

17. B-hydroxyacyl-CoA dehydratase (trans-docos-2-enoyl-CoA), EC 4.2.1.134
   3-hydroxydocosanoyl-CoA <-> H2O + trans-docos-2-enoyl-CoA  (endoplasmic reticulum membrane)
   Genes: PHS1
   Evidence: PMID 22345606

18. trans-2-enoyl-CoA reductase (n-C22:0CoA), EC 1.3.1.93
   H+ + NADPH + trans-docos-2-enoyl-CoA -> docosanoyl-CoA + NADP(+)  (endoplasmic reticulum membrane)
   Genes: TSC13
   Evidence: PMID 22345606

19. elongase II or III (3-oxotetracosanoyl-CoA), EC 2.3.1.199
   malonyl-CoA + H+ + docosanoyl-CoA -> carbon dioxide + coenzyme A + 3-oxotetracosanoyl-CoA  (endoplasmic reticulum membrane)
   Genes: ELO2 or ELO3
   Evidence: PMID 22345606

20. B-ketoacyl-CoA reductase (3-hydroxytetracosanoyl-CoA), EC 1.1.1.330
   H+ + 3-oxotetracosanoyl-CoA + NADPH -> NADP(+) + 3-hydroxytetracosanoyl-CoA  (endoplasmic reticulum membrane)
   Genes: IFA38
   Evidence: PMID 22345606
   MetaNetX MNXR118005
   Note: MetaNetX ID curated (PR #220)

21. B-hydroxyacyl-CoA dehydratase (trans-tetracos-2-enoyl-CoA), EC 4.2.1.134
   3-hydroxytetracosanoyl-CoA -> H2O + trans-tetracos-2-enoyl-CoA  (endoplasmic reticulum membrane)
   Genes: PHS1
   Evidence: PMID 22345606
   MetaNetX MNXR118009
   Note: MetaNetX ID curated (PR #220) | rxnDirection curated (PR #227)

22. trans-2-enoyl-CoA reductase (n-C24:0CoA), EC 1.3.1.93
   H+ + NADPH + trans-tetracos-2-enoyl-CoA -> tetracosanoyl-CoA + NADP(+)  (endoplasmic reticulum membrane)
   Genes: TSC13
   Evidence: PMID 22345606

23. stearoyl-CoA desaturase (n-C18:0CoA -> n-C18:1CoA), ER membrane, EC 1.14.19.1
   H+ + stearoyl-CoA + oxygen + NADH -> 2 H2O + NAD + oleoyl-CoA  (endoplasmic reticulum membrane)
   Genes: OLE1
   Evidence: PMID 22345606

24. palmitoyl-CoA desaturase (n-C16:0CoA -> n-C16:1CoA), ER membrane, EC 1.14.19.1
   H+ + palmitoyl-CoA + oxygen + NADH -> 2 H2O + palmitoleoyl-CoA(4-) + NAD  (endoplasmic reticulum membrane)
   Genes: OLE1
   Evidence: PMID 22345606

25. B-ketoacyl-CoA reductase ((S)-3-hydroxyhexacosanoyl-CoA), EC 1.1.1.330
   H+ + 3-oxohexacosanoyl-CoA + NADPH -> NADP(+) + (S)-3-hydroxyhexacosanoyl-CoA  (endoplasmic reticulum membrane)
   Genes: IFA38
   Evidence: PMID 22345606

26. B-hydroxyacyl-CoA dehydratase (trans-hexacos-2-enoyl-CoA), EC 4.2.1.134
   (S)-3-hydroxyhexacosanoyl-CoA <-> H2O + trans-hexacos-2-enoyl-CoA  (endoplasmic reticulum membrane)
   Genes: PHS1
   Evidence: PMID 22345606

27. trans-2-enoyl-CoA reductase (n-C26:0CoA), EC 1.3.1.93
   H+ + NADPH + trans-hexacos-2-enoyl-CoA -> NADP(+) + hexacosanoyl-CoA  (endoplasmic reticulum membrane)
   Genes: TSC13
   Evidence: PMID 22345606
   MetaNetX MNXR118013

28. palmitoyl-CoA hydrolase, EC 3.1.2.-, 3.1.2.2
   H2O + trans-2,cis-9-octadecadienoyl-CoA -> coenzyme A + H+ + (9Z,12Z)-octadecadienoate  (cytoplasm)
   KEGG R08177; MetaNetX MNXR99136
   Note: metabolites observed in metabolomics data (PR #156)

Genes: ELO2, ELO3, IFA38, PHS1, TSC13, OLE1